SRR9220375.asm1 (Gibbons-Lab/2021_microbiome_course_data): Energy Production and Conversion
Organism: an organism or community that the file does not name
13 reactions and 11 genes.
The model file names no subsystems; reactions are grouped by the subsystem or pathway that their identifiers have in BiGG, VMH, KEGG or MetaCyc, so a group may be only a fragment of its pathway.

1. Salicin 6-phosphate glucohydrolase
   H2O + Salicin 6-phosphate <=> 2-(Hydroxymethyl)phenol + Beta D glucose 6 phosphate  (cytosol)
   Genes: k141_695_68

2. Acylphosphatase (2)
   Acetyl phosphate + H2O => Acetate + H+ + Phosphate  (cytosol)
   Genes: k141_368_526

3. Acetyl-CoA synthetase
   Acetate + ATP + Coenzyme A => Acetyl-CoA + AMP + Diphosphate  (cytosol)
   Genes: k141_925_65

4. Isocitrate:NADP+ oxidoreductase (decarboxylating)
   Isocitrate + Nicotinamide adenine dinucleotide phosphate <=> H+ + Nicotinamide adenine dinucleotide phosphate - reduced + Oxalosuccinate  (cytosol)
   Genes: k141_841_2

5. Oxalosuccinate carboxy-lyase (2-oxoglutarate-forming)
   H+ + Oxalosuccinate => 2-Oxoglutarate + CO2  (cytosol)
   Genes: k141_841_2

6. Lactate-quinone oxidoreductase
   L-Lactate + Menaquinone 7 => Menaquinol 7 + Pyruvate  (cytosol)
   Genes: k141_770_22

7. Acetolactate synthase, EC 2.2.1.6
   H+ + Pyruvate + Thiamine diphosphate => CO2 + Hydroxy ethyl Thiamin diphosphate  (cytosol)
   Genes: k141_1586_4
   MetaNetX MNXR95272

8. Pyruvate:menaquinone oxidoreductase
   H2O + Menaquinone 7 + Pyruvate => Acetate + CO2 + Menaquinol 7  (cytosol)
   Genes: k141_1592_72

9. Malate dehydrogenase (menaquinone 7 as acceptor)
   L-Malate + Menaquinone 7 => Menaquinol 7 + Oxaloacetate  (cytosol)
   Genes: k141_770_22

10. Phosphofructokinase (s7p)
   ATP + Sedoheptulose 7-phosphate => ADP + Sedoheptulose 1,7-bisphosphate + H+  (cytosol)
   Genes: k141_685_61

11. Succinate dehydrogenase dehydrogenase (menaquinone 8 as acceptor)
   Flavin adenine dinucleotide oxidized + 2 H+ + Menaquinone 7 + Succinate => Flavin adenine dinucleotide reduced + Fumarate + Menaquinol 7  (cytosol)
   Genes: k141_1579_1

12. Glyceraldehyde-3-phosphate dehydrogenase
   Glyceraldehyde 3-phosphate + Nicotinamide adenine dinucleotide + Phosphate => 3-Phospho-D-glyceroyl phosphate + Nicotinamide adenine dinucleotide - reduced + H+  (cytosol)
   Genes: k141_957_57

13. Glyceraldehyde-3-phosphate dehydrogenase (NADP)
   3-Phospho-D-glyceroyl phosphate + Nicotinamide adenine dinucleotide phosphate - reduced + H+ => Glyceraldehyde 3-phosphate + Nicotinamide adenine dinucleotide phosphate + Phosphate  (cytosol)
   Genes: k141_695_46

Genes: k141_695_68, k141_1586_4, k141_925_65, k141_368_526, k141_957_57, k141_695_46, k141_841_2, k141_770_22, k141_685_61, k141_1592_72, k141_1579_1